AGORA2 Helicobacter pylori GAMchJs117Ai, a genome-scale metabolic model of Helicobacter pylori GAMchJs117Ai: subsystems with one or two reactions
Reactions are grouped by the subsystem they have in other AGORA2 strains.

- 2-Chloro-cis,cis-muconate + H+ <=> Hydrochloric Acid + trans-4-Carboxymethylenebut-2-en-4-olide in the cytoplasm. 2-chloro-2,5-dihydro-5-oxofuran-2-acetate lyase (decyclizing), encoded by WP_001974508.1.
- 2-Chloro-2,5-dihydro-5-oxofuran-2-acetate <=> 3-Chloro-cis,cis-muconate + H+ in the cytoplasm. (2R)-2-chloro-2,5-dihydro-5-oxofuran-2-acetate lyase (ring-opening), encoded by WP_001974508.1.
Subsystem: Chlorocyclohexane and chlorobenzene degradation

- 2-Dehydro-3-deoxy-L-pentonate => 2,5-Dioxopentanoate + H2O in the cytoplasm. 2-Dehydro-3-deoxy-L-arabinonate hydro-lyase (EC 4.2.1.43), encoded by HMPREF1433_RS02550 or WP_001941650.1.
Subsystem: Ascorbate and aldarate metabolism

- 2-Hydroxymuconate <=> 4-Oxalocrotonate in the cytoplasm. 4-oxalocrotonate tautomerase (EC 5.3.2.6), encoded by HMPREF1433_RS07120.
Subsystem: Benzoate degradation

- 2-Oxoglutarate + H+ + NADH <=> 2-hydroxyglutarate + NAD+ in the cytoplasm. 2-hydroxyglutarate dehydrogenase (EC 1.1.99.2), encoded by WP_000285083.1.
Subsystem: Butanoate metabolism

- 3-hydroxypropanoyl-CoA(4-) <=> H2O + acryloyl-CoA(4-) in the cytoplasm. 3-Hydroxypropionyl-CoA hydro-lyase, encoded by WP_001974596.1 or HMPREF1433_RS01450.
Subsystem: Carbon fixation pathways in prokaryotes

- 4-hydroxybenzoate + H+ <=> CO2 + Phenol in the cytoplasm. 4 hydroxybenzoate carboxy lyase phenol forming, encoded by WP_001974340.1.
- Benzamide + H2O => benzoate + Ammonium in the cytoplasm. Acylamide aminohydrolase (EC 3.5.1.4), encoded by HMPREF1433_RS00615.
Subsystem: Aminobenzoate degradation

- Apigenin 7-O-beta-D-glucoside + UDP-apiose <=> Apigenin 7-O-[beta-D-apiosyl-(1->2)-beta-D-glucoside] + H+ + UDP in the cytoplasm. UDP-apiose:apigenin 7-O-beta-D-glucoside 2-O-beta-D-apiofuranosyltransferase, encoded by HMPREF1433_RS00680.
Subsystem: Plant polysaccharide degradation

- Acetyl-CoA + cortisol <=> CoA + Hydrocortisone acetate in the cytoplasm. Acetyl-CoA:cortisol O-acetyltransferase, encoded by WP_000886358.1.
Subsystem: Steroid metabolism

- Biuret + H2O <=> Allophanate + Ammonium in the cytoplasm. biuret amidohydrolase, encoded by WP_001185851.1 or HMPREF1433_RS04200.
- Biuret + H2O + H+ <=> CO2 + Ammonium + Urea in the cytoplasm. Biuret amidohydrolase, encoded by WP_001185851.1 or HMPREF1433_RS04200.
Subsystem: Atrazine degradation

- Benzamide [extracellular] <=> Benzamide [periplasm]. Benzamide diffusion extracellular to periplasm, no gene assigned.
Subsystem: Transport, extracellular

- (3S)-Citryl-CoA <=> Acetyl-CoA + H+ + Oxaloacetate in the cytoplasm. (3S)-citryl-CoA oxaloacetate-lyase (acetyl-CoA-forming), encoded by HMPREF1433_RS00620 or WP_033704196.1.
Subsystem: C5-branched dibasic acid metabolism

- (R)-5-Diphosphomevalonate + ATP => ADP + CO2 + Isopentenyl diphosphate + phosphate in the cytoplasm. Diphosphomevalonate Decarboxylase, Cytosol, encoded by WP_025449952.1.
- Farnesyl diphosphate <=> alpha-Farnesene + Diphosphate in the cytoplasm. (2E,6E)-farnesyl-diphosphate diphosphate-lyase(alpha-farnesene-forming), encoded by HMPREF1433_RS03235 or WP_001942555.1.
Subsystem: Squalene and cholesterol synthesis

- alpha,beta-Dihydroxyethyl-ThDP + formaldehyde <=> glycerone + H+ + Thiamine diphosphate in the cytoplasm. alpha,beta-Dihydroxyethyl-TPP:formaldehyde glycolaldehydetransferase, encoded by WP_025449982.1.
- formaldehyde + D-xylulose 5-phosphate(2-) <=> glycerone + Glyceraldehyde 3-phosphate in the cytoplasm. D-Xylulose-5-phosphate:formaldehyde glycolaldehydetransferase, encoded by WP_025449982.1.
Subsystem: Methane metabolism

- Glycodeoxycholic Acid + H2O => deoxycholic acid + Glycine + H+ in the periplasm. Glycodeoxycholate hydrolysis by bile salt hydrolase (EC 3.5.1.24), periplasmatic, no gene assigned.
- H2O + Taurodeoxycholic acid => deoxycholic acid + Taurine in the periplasm. Taurodeoxycholate hydrolysis by bile salt hydrolase (EC 3.5.1.24), periplasmatic, no gene assigned.
Subsystem: Bile acid metabolism

- L-Glutamyl-tRNA(Glu) + H+ + NADPH => L-Glutamate 1-semialdehyde + NADP+ + tRNA (Glu) in the cytoplasm. glutamyl-tRNA reductase (EC 1.2.1.70), encoded by HMPREF1433_RS00890 or WP_001974432.1.
- ATP + L-glutamate + tRNA (Glu) => AMP + L-Glutamyl-tRNA(Glu) + Diphosphate in the cytoplasm. Glutamyl-tRNA synthetase (EC 6.1.1.17), encoded by HMPREF1433_RS06410.
Subsystem: tRNA Charging

- H2O + NAD+ + trans-Citral <=> Geranic acid + 2 H+ + NADH in the cytoplasm. geranial:NAD+ oxidoreductase, encoded by WP_001975525.1 or HMPREF1433_RS05200.
Subsystem: Geraniol degradation

- H2O + sphingomyelin betaine => choline phosphate(1-) + N-acylsphingosine + H+ in the cytoplasm. Sphingomyelin Phosphodiesterase (EC 3.1.4.12), encoded by HMPREF1433_RS02240.
Subsystem: Sphingolipid metabolism

- H2O + selenomethionine <=> 2-Oxobutanoate + Methaneselenol + Ammonium in the cytoplasm. Cystathionine Gamma-Lyase (EC 4.4.1.1), encoded by 1159061.3.997.peg.
- Selenohomocysteine + L-serine => H2O + Selenocystathionine in the cytoplasm. Selanocystathionine Beta-Synthase (EC 4.2.1.22), encoded by HMPREF1433_RS02225.
Subsystem: Selenoamino acid metabolism

- L-cysteate(1-) + H+ => CO2 + Taurine in the cytoplasm. 3-Sulfoalanine Carboxy-Lyase (EC 4.1.1.15, 4.1.1.29), encoded by HMPREF1433_RS07130 or WP_001158584.1.
- L-arginine + Taurine <=> Ornithine + Taurocyamine in the cytoplasm. L-arginine:taurine amidinotransferase, encoded by WP_001975793.1 or HMPREF1433_RS06260.
Subsystem: Taurine and hypotaurine metabolism

- Protein serine <=> [Protein]-D-serine in the cytoplasm. [Protein]-L-serine epimerase, encoded by HMPREF1433_RS04885 or WP_001975458.1.
- ATP + Protein histidine => ADP + H+ + Protein N-pros-phosphohistidine in the cytoplasm. ATP:protein-L-histidine N(pi)-phosphotransferase, encoded by HMPREF1433_RS00290 or WP_025449844.1.
Subsystem: Histone phosphorylation

- cis-2-Methyl-5-isopropylhexa-2,5-dienal + H2O + NAD+ <=> cis-2-Methyl-5-isopropylhexa-2,5-dienoic acid + 2 H+ + NADH in the cytoplasm. cis-2-Methyl-5-isopropylhexa-2,5-dienal dehydrogenase, encoded by HMPREF1433_RS05200 or WP_001975525.1.
- H2O + NAD+ + trans-2-Methyl-5-isopropylhexa-2,5-dienal <=> 2 H+ + NADH + trans-2-Methyl-5-isopropylhexa-2,5-dienoic acid in the cytoplasm. trans-2-Methyl-5-isopropylhexa-2,5-dienal dehydrogenase, encoded by WP_001975525.1 or HMPREF1433_RS05200.
Subsystem: Limonene and pinene degradation

- 2-Methylnaphthalene + Fumarate => Naphthyl-2-methyl-succinic acid in the cytoplasm. Spore photoproduct lyase (EC 4.1.99.-), encoded by WP_001975288.1.
Subsystem: Naphthalene degradation

- (Z)-Phenylacetaldehyde oxime <=> Benzyl cyanide + H2O in the cytoplasm. (Z)-phenylacetaldehyde-oxime hydro-lyase, encoded by WP_001975207.1 or HMPREF1433_RS03885.
Subsystem: Cyanoamino acid metabolism

- H2O + Diphosphate => H+ + 2 phosphate in the cytoplasm. Inorganic Diphosphatase (EC 3.6.1.1), encoded by HMPREF1433_RS00045 or WP_001047382.1.
Subsystem: Oxidative phosphorylation

- S-Adenosyl-L-methionine + Phospholipid olefinic fatty acid <=> S-Adenosyl-L-homocysteine + H+ + Phospholipid methylene fatty acid in the cytoplasm. S-Adenosyl-L-methionine:unsaturated-phospholipid methyltransferase, encoded by HMPREF1433_RS06200.
Subsystem: Isoquinoline alkaloid biosynthesis

- H2O + Trimetaphosphate <=> H+ + triphosphate(5-) in the cytoplasm. Trimetaphosphate hydrolase, encoded by WP_001942042.1.
- H2O + Peptide-L-methionine + Oxidized thioredoxin <=> Peptide-L-methionine (R)-S-oxide + Reduced thioredoxin in the cytoplasm. Peptide-methionine thioredoxin-disulfide S-oxidoreductase, encoded by HMPREF1433_RS01685.
Subsystem: Others

- N-[(R)-pantothenoyl]-L-cysteinate + ATP <=> N-((R)-4-Phosphopantothenoyl)-L-cysteine + ADP + H+ in the cytoplasm. ATP:Pantothenate 4-Phosphotransferase (EC 2.7.1.33), encoded by WP_001975351.1 or WP_025449903.1.
Subsystem: CoA catabolism

- NAD+ + 5beta-cholestane-3alpha,7alpha,26-triol <=> H+ + NADH + 3alpha,7alpha-dihydroxy-5beta-cholestan-26-al in the cytoplasm. Alcohol Dehydrogenase Bile Acid Biosynthesis, encoded by HMPREF1433_RS02700 or WP_025449862.1 or HMPREF1433_RS01470.
Subsystem: Bile acid synthesis